One subsystem of AGORA2 Streptococcus oralis SK10, a genome-scale metabolic model of Streptococcus oralis SK10, version 2.01: 13 reactions and 15 genes.

- L-arabinitol + NADP+ <=> L-arabinose + H+ + NADPH in the cytosol. L-arabinitol:NADP oxidoreductase (EC 1.1.1.21), encoded by HMPREF1113_RS08955.
- L-arabinose <=> L-Ribulose in the cytosol. L-arabinose isomerase (EC 5.3.1.4), encoded by HMPREF1113_RS11680 or WP_001294312.1.
- beta-D-Glucuronide + H2O <=> D-glucuronate + alcohol in the cytosol. beta-D-Glucuronoside glucuronosohydrolase, encoded by WP_000373804.1.
- Luteolin 7-O-[beta-D-glucuronosyl-(1->2)-beta-D-glucuronide]-4-O-beta-D- glucuronide + H2O <=> D-glucuronate + Luteolin 7-O-beta-D-diglucuronide in the cytosol. beta-D-glucuronoside glucuronosohydrolase, encoded by WP_000373804.1.
- 2-Dehydro-3-deoxy-D-gluconate + ATP => 2-Dehydro-3-deoxy-D-gluconate 6-phosphate + ADP + H+ in the cytosol. 2-dehydro-3-deoxygluconokinase (EC 2.7.1.178, 2.7.1.45), encoded by HMPREF1113_RS11000.
- D-ribose <=> D-ribulose in the cytosol. D ribose aldose ketose isomerase, encoded by HMPREF1113_RS07125.
- phosphate + GDP-L-galactose <=> D-galactopyranose 1-phosphate + GDP + H+ in the cytosol. GDP-L-galactose phosphorylase, encoded by WP_001138834.1.
- gamma-D-Galactonolactone + H2O <=> D-Galactonate + H+ in the cytosol. D-Galactono-1,4-lactone hydroxyacylhydrolase, encoded by WP_000163918.1.
- ATP + D-Galacturonate <=> ADP + D-Galacturonate 1-phosphate in the cytosol. ATP:D-galacturonate 1-phosphotransferase, encoded by WP_001181376.1.
- ATP + D-ribulose 5-phosphate(2-) <=> ADP + H+ + D-Ribulose 1,5-bisphosphate in the cytosol. ATP:D-ribulose-5-phosphate 1-phosphotransferase (EC 2.7.1.19), encoded by WP_000725975.1 or HMPREF1113_RS09330.
- L-Ribulose 5-phosphate <=> L-Xylulose 5-phosphate in the cytosol. L-ribulose-5-phosphate 3-epimerase (EC 5.1.3.22, 5.-.-.-), encoded by WP_000119707.1.
- Undecaprenyl phosphate + UDP-D-galactose(2-) <=> alpha-D-Galactosyl-diphosphoundecaprenol + UMP in the cytosol. UDP galactose:undecaprenyl-phosphate galactose phosphotransferase, encoded by HMPREF1113_RS03975.
- aldehydo-D-xylose <=> D-xylulose in the cytosol. xylose isomerase (EC 5.3.1.5), encoded by WP_000018244.1 or HMPREF1113_RS11605.

Genes: HMPREF1113_RS08955, HMPREF1113_RS11680, WP_001294312.1, WP_000373804.1, HMPREF1113_RS11000, HMPREF1113_RS07125, WP_001138834.1, WP_000163918.1, WP_001181376.1, WP_000725975.1, HMPREF1113_RS09330, WP_000119707.1, HMPREF1113_RS03975, WP_000018244.1, HMPREF1113_RS11605

Subsystem: Pentose and glucuronate interconversions